Cardiolipin Biosynthesis CL(i-13:0/i-13:0/i-21:0/i-16:0) (SMP0057486, PW058407)

Organism: Homo sapiens
Category: Disease

Summary
Cardiolipin (CL) is an important component of the inner mitochondrial membrane where it constitutes about 20% of the total lipid composition. It is essential for the optimal function of numerous enzymes that are involved in mitochondrial energy metabolism. (Wikipedia) Cardiolipin biosynthesis occurs mainly in the mitochondria, but there also exists an alternative synthesis route for CDP-diacylglycerol that takes place in the endoplasmic reticulum. This second route may supplement this pathway. All membrane-localized enzymes are coloured dark green in the image. First, dihydroxyacetone phosphate (or glycerone phosphate) from glycolysis is used by the cytosolic enzyme glycerol-3-phosphate dehydrogenase [NAD(+)] to synthesize sn-glycerol 3-phosphate. Second, the mitochondrial outer membrane enzyme glycerol-3-phosphate acyltransferase esterifies an acyl-group to the sn-1 position of sn-glycerol 3-phosphate to form 1-acyl-sn-glycerol 3-phosphate (lysophosphatidic acid or LPA). Third, the enzyme 1-acyl-sn-glycerol-3-phosphate acyltransferase converts LPA into phosphatidic acid (PA or 1,2-diacyl-sn-glycerol 3-phosphate) by esterifying an acyl-group to the sn-2 position of the glycerol backbone. PA is then transferred to the inner mitochondrial membrane to continue cardiolipin synthesis. Fourth, magnesium-dependent phosphatidate cytidylyltransferase catalyzes the conversion of PA into CDP-diacylglycerol. Fifth, CDP-diacylglycerol--glycerol-3-phosphate 3-phosphatidyltransferase synthesizes phosphatidylglycerophosphate (PGP). Sixth, phosphatidylglycerophosphatase and protein-tyrosine phosphatase dephosphorylates PGP to form phosphatidylglycerol (PG). Last, cardiolipin synthase catalyzes the synthesis of cardiolipin by transferring a phosphatidyl group from a second CDP-diacylglycerol to PG. It requires a divalent metal cation cofactor. Newly synthesized cardiolipins undergo remodeling, a process carried out by the enzyme tafazzin. A mutated tafazzin gene disrupts this post-synthetic remodeling and causes Barth syndrome (BTHS), an X-linked human disease (PMID: 16973164). BTHS patients seem to lack acyl specificity and consequently, many potential cardiolipin species can exist (PMID: 16226238).

Reactions
1. NADH + Dihydroxyacetone phosphate + Hydrogen Ion => NAD + Glycerol 3-phosphate; enzyme: Glycerol-3-phosphate dehydrogenase [NAD(+)], cytoplasmic (GPD1)
2. Isotridecanoyl-CoA + Glycerol 3-phosphate => Coenzyme A + LPA(i-13:0/0:0); enzyme: Glycerol-3-phosphate acyltransferase 1, mitochondrial (GPAM)
3. LPA(i-13:0/0:0) + Isotridecanoyl-CoA => Coenzyme A + PA(i-13:0/i-13:0); enzyme: 1-acyl-sn-glycerol-3-phosphate acyltransferase epsilon (AGPAT5)
4. Cytidine triphosphate + PA(i-13:0/i-13:0) => CDP-DG(i-13:0/i-13:0) + Pyrophosphate; enzyme: Phosphatidate cytidylyltransferase 2 (CDS2); EC 2.7.7.41
5. CDP-DG(i-13:0/i-13:0) + Glycerol 3-phosphate => Cytidine monophosphate + PGP(i-13:0/i-13:0); enzyme: CDP-diacylglycerol--glycerol-3-phosphate 3-phosphatidyltransferase, mitochondrial (PGS1); EC 2.7.8.5
6. Water + PGP(i-13:0/i-13:0) => Phosphate + PG(i-13:0/i-13:0); enzyme: Phosphatidylglycerophosphatase and protein-tyrosine phosphatase 1 (PTPMT1)
7. CDP-DG(i-21:0/i-16:0) + PG(i-13:0/i-13:0) => Cytidine monophosphate + CL(i-13:0/i-13:0/i-21:0/i-16:0); enzyme: Cardiolipin synthase (CRLS1)

Linked pathways
Glycolysis via Dihydroxyacetone phosphate

Proteins
Phosphatidate cytidylyltransferase 2 (CDS2, O95674); Cardiolipin synthase (CRLS1, Q9UJA2); CDP-diacylglycerol--glycerol-3-phosphate 3-phosphatidyltransferase, mitochondrial (PGS1, Q32NB8); Glycerol-3-phosphate acyltransferase 1, mitochondrial (GPAM, Q9HCL2); Glycerol-3-phosphate dehydrogenase [NAD(+)], cytoplasmic (GPD1, P21695); Phosphatidylglycerophosphatase and protein-tyrosine phosphatase 1 (PTPMT1, Q8WUK0); 1-acyl-sn-glycerol-3-phosphate acyltransferase epsilon (AGPAT5, Q9NUQ2)

Metabolites
CDP-DG(i-13:0/i-13:0); CDP-DG(i-21:0/i-16:0); CL(i-13:0/i-13:0/i-21:0/i-16:0); Coenzyme A; Cytidine monophosphate; Cytidine triphosphate; Dihydroxyacetone phosphate; Glycerol 3-phosphate; Hydrogen Ion; Isotridecanoyl-CoA; LPA(i-13:0/0:0); NAD; NADH; PA(i-13:0/i-13:0); PG(i-13:0/i-13:0); PGP(i-13:0/i-13:0); Phosphate; Pyrophosphate; Water

References
PMID 16678169, PMID 21173190, PMID 22409430, PMID 18238778, PMID 16460752, PMID 24549054, PMID 7772607, PMID 14702039, PMID 17974005